Propanoate metabolism in Bifidobacterium longum subsp. longum KACC 91563
Subsystem of Path2Models BMID000000141018, a genome-scale metabolic model of Bifidobacterium longum subsp. longum KACC 91563. It holds 10 reactions and 10 genes.
The model assigns no subsystems; reactions are grouped by the KEGG pathway of their KEGG reaction, so a group may be only a fragment of its pathway. Arrows are two-way because the pipeline did not curate directions.

1. Propane-1,2-diol:NAD+ oxidoreductase (MNXR15004_i), EC 1.1.1.77
   H(+) + NADH(2-) + (S)-lactaldehyde <-> propane-1,2-diol + NAD(+)  (intracellular)
   Genes: BLNIAS_00456

2. 2-Hydroxybutyrate:NAD+ oxidoreductase (MNXR96_i), EC 1.1.1.27
   H(+) + NADH(2-) + 2-oxobutanoate <-> 2-hydroxybutyrate + NAD(+)  (intracellular)
   Genes: BLNIAS_00973 or BLNIAS_01353

3. ATP:propanoate phosphotransferase (MNXR4375_i), EC 2.7.2.1, 2.7.2.15
   ATP + propionate <-> propanoyl phosphate + ADP  (intracellular)
   Genes: BLNIAS_01819

4. propanoyl-CoA:phosphate propanoyltransferase (MNXR4501_i), EC 2.3.1.8, 2.3.1.n10
   CoA + propanoyl phosphate <-> propionyl-CoA(4-) + phosphate  (intracellular)
   Genes: BLNIAS_01817

5. propanoyl-CoA:formate C-propanoyltransferase (MNXR3938_i), EC 2.3.1.54
   formate + propionyl-CoA(4-) <-> CoA + 2-oxobutanoate  (intracellular)
   Genes: BLNIAS_01786

6. L-Alanine:3-oxopropanoate aminotransferase (MNXR738_i), EC 2.6.1.18
   3-oxopropanoate + L-alanine zwitterion <-> beta-alanine zwitterion + pyruvate  (intracellular)
   Genes: BLNIAS_02799

7. beta-alanine:2-oxoglutarate aminotransferase (MNXR32735_i), EC 2.6.1.19, 2.6.1.55
   3-oxopropanoate + L-glutamate <-> beta-alanine zwitterion + 2-oxoglutarate  (intracellular)
   Genes: BLNIAS_02799

8. Acetyl-CoA:carbon-dioxide ligase (ADP-forming) (MNXR358_i), EC 6.4.1.2
   H(+) + malonyl-CoA(5-) + ADP + phosphate <-> acetyl-CoA(4-) + ATP + bicarbonate  (intracellular)
   Genes: BLNIAS_00201

9. Succinate:CoA ligase (ADP-forming) (MNXR4958_i), EC 6.2.1.4, 6.2.1.5
   ADP + phosphate + succinyl-CoA(5-) <-> CoA + succinate(2-) + ATP  (intracellular)
   Genes: BLNIAS_01386 or BLNIAS_01388

10. Succinate:CoA ligase (GDP-forming) (MNXR55927_i), EC 6.2.1.4
   H(+) + CoA + succinate(2-) + GTP <-> GDP(2-) + phosphate + succinyl-CoA(5-)  (intracellular)
   Genes: BLNIAS_01386 or BLNIAS_01388